EMBL GEMs Paenibacillus barengoltzii G22, a genome-scale metabolic model of Paenibacillus barengoltzii G22: subsystems with one or two reactions
The model file names no subsystems; reactions are grouped by the subsystem or pathway that their identifiers have in BiGG, VMH, KEGG or MetaCyc, so a group may be only a fragment of its pathway.

Tyrosine metabolism
1. 4 carboxy 2 hydroxymuconate 6 semialdehyde dehydrogenase (4C2HM6SADH), EC 1.2.1.60
   H2O + NAD+ + 2-Hydroxy-5-carboxymethylmuconate-Semialdehyde -> 2 H+ + NADH + 5-Carboxymethyl-2-hydroxymuconate  (cytosol)
2. 2-hydroxyhepta-2,4-diene-1,7-dioate isomerase (HHDDI)
   2-Hydroxyhepta-2-4-dienedioate <-> 2-Oxohept-3-ene-1,7-dioate  (cytosol)
   Genes: C812_RS11190 [WP_036625102_1]

Fatty Acid Degradation
1. Acyl-CoA dehydrogenase (butanoyl-CoA) (ACOAD1), EC 1.3.99.2
   Crotonoyl-CoA + H+ + NADH -> Butanoyl-CoA + NAD+  (cytosol)
   Genes: C812_RS08490 [WP_016312259_1]
2. Fatty acid  CoA ligase  tetradecanoate (FACOAL140)
   ATP + CoA + Tetradecanoate (n-C14:0) -> AMP + Diphosphate + Tetradecanoyl-CoA (n-C14:0CoA)  (cytosol)
   Genes: C812_RS08485 [WP_016312258_1] or C812_RS21165 [WP_016314680_1]

Vitamins & Cofactor Biosynthesis
1. [acyl-carrier-protein] phosphodiesterase (ACPpds), EC 3.1.4.14
   Acyl carrier protein + H2O -> Apoprotein + H+ + Pantetheine 4'-phosphate  (cytosol)
   Genes: C812_RS07855 [WP_016312133_1] or C812_RS08800 [WP_016312318_1]

Propanoate metabolism
1. Acetyl-CoA synthase (propionate) (ACS2), EC 6.2.1.17
   ATP + CoA + Propionate (n-C3:0) -> AMP + Propanoyl-CoA + Diphosphate  (cytosol)
   Genes: acsA [WP_016311587_1]

Alternate Carbon, Butanediol Metabolism
1. Acetoin dehydrogenase (ACTD2)
   CoA + NAD+ + R Acetoin -> Acetaldehyde + Acetyl-CoA + H+ + NADH  (cytosol)
   Genes: C812_RS04960 [WP_016311585_1] and C812_RS04965 [WP_016311586_1] and C812_RS07695 [WP_016312104_1]

Nucleotides
1. Adenylate kinase (d form) (ADKd)
   DAMP + DATP <-> 2 DADP  (cytosol)
   Genes: C812_RS00275 [WP_016310721_1]
2. Sulfate adenylyltransferase (SADT), EC 2.7.7.4
   ATP + H+ + Sulfate -> Adenosine 5'-phosphosulfate + Diphosphate  (cytosol)
   Genes: sat [WP_016310726_1]

Coenzymes and prosthetic groups
1. 4 amino 5 hydroxymethyl 2 methylpyrimidine synthetase (AHMMPS_1)
   5-amino-1-(5-phospho-D-ribosyl)imidazole + H2O -> 4-Amino-5-hydroxymethyl-2-methylpyrimidine + Glycolaldehyde + 0.5 O2 + Phosphate  (cytosol)
2. Biotin synthase (BTS_1), EC 2.8.1.6
   Dethiobiotin + 2 Sulfur -> Biotin + H+ + Hydrogen sulfide  (cytosol)
   Genes: bioB [WP_016312177_1]

Purine metabolism (De novo)
1. Phosphoribosylaminoimidazole carboxylase  ATP dependent (AIRC1)
   5-amino-1-(5-phospho-D-ribosyl)imidazole + ATP + CO2 + H2O -> 5-amino-1-(5-phospho-D-ribosyl)imidazole-4-carboxylate + ADP + 2 H+ + Phosphate  (cytosol)
   Genes: purK [WP_016313455_1] and purE [WP_016313456_1]

Glycerolipid metabolism
1. Alcohol dehydrogenase  glycerol  NADP (ALCD19y), EC 1.1.1.72
   D-Glyceraldehyde + H+ + NADPH -> Glycerol + NADP+  (cytosol)
   Genes: C812_RS07945 [WP_016312151_1] or C812_RS19270 [WP_016314317_1]
2. Dihydroxyacetone kinase (DHAK), EC 2.7.1.29
   ATP + Dihydroxyacetone -> ADP + Dihydroxyacetone phosphate + H+  (cytosol)
   Genes: C812_RS17535 [WP_016314004_1]

beta-Alanine metabolism
1. B alanine pyruvate aminotransferase (APATr), EC 2.6.1.18
   Beta-Alanine + Pyruvate <-> L-Alanine + Malonate semialdehyde  (cytosol)

ATP-driven transport
1. L-arginine transport via ABC system (ARGabc), EC 3.6.3.21
   ATP [cytosol] + H2O [cytosol] + L-Arginine [extracellular space] -> ADP [cytosol] + L-Arginine [cytosol] + H+ [cytosol] + Phosphate [cytosol]
   Genes: C812_RS07630 [WP_016312091_1] and C812_RS07640 [WP_016312093_1] and C812_RS13655 [WP_016313236_1]

Butanoate metabolism
1. R R  butanediol dehydrogenase (BTDD_RR), EC 1.1.1.4
   NAD+ + R R 2 3 Butanediol <-> H+ + NADH + R Acetoin  (cytosol)
   Genes: C812_RS10610 [WP_016312659_1]
2. HCO3 equilibration reaction (HCO3E), EC 4.2.1.1
   CO2 + H2O <-> H+ + Bicarbonate  (cytosol)
   Genes: C812_RS07245 [WP_016312014_1] (can also be spontaneous)

Cellulose Metabolism
1. Cellobiose phosphorylase (CEPA), EC 2.4.1.20
   Phosphate + Cellobiose <-> D-Glucose 1-phosphate + D-Glucose  (cytosol)
   Genes: C812_RS09850 [WP_036625045_1]

Other Amino Acid Metabolism
1. D amino acid oxidase (DALAOX), EC 1.4.3.3
   D-Alanine + H2O + O2 -> Hydrogen peroxide + Ammonium + Pyruvate  (cytosol)
   Genes: C812_RS12175 [WP_016312957_1]

Folate biosynthesis
1. Dihydroneopterin aldolase (DHNPA_1)
   Dihydroneopterin -> Glycolaldehyde + 2 Amino 4 hydroxy 6 hydroxymethyl 7 8 dihydropteridine  (cytosol)
   Genes: folB [WP_016314657_1]
2. Dihydropteroate synthase (DHPS)
   4-Aminobenzoate + 2 Amino 4 hydroxy 6 hydroxymethyl 7 8 dihydropteridine -> Dihydropteroate + H2O  (cytosol)
   Genes: folP [WP_016314658_1]

UTP/CTP de novo Synthesis
1. DHORD3, EC 1.3.3.1
   (S)-Dihydroorotate + Menaquinone 6 <-> Orotate + Menaquinol 6  (cytosol)
   Genes: C812_RS10965 [WP_016312726_1]

Riboflavin metabolism
1. GTP cyclohydrolase II (GTPCII)
   GTP + 3 H2O -> Formate + 2 H+ + Diphosphate + 2 5 Diamino 6 hydroxy 4 5 phosphoribosylamino pyrimidine  (cytosol)
   Genes: C812_RS05900 [WP_016311753_1]
2. Diaminohydroxyphosphoribosylaminopyrimidine deaminase (DHPPDA)
   H+ + H2O + 2 5 Diamino 6 hydroxy 4 5 phosphoribosylamino pyrimidine -> 5-Amino-6-(5'-phosphoribosylamino)uracil + Ammonium  (cytosol)
   Genes: ribD [WP_016311751_1]

Fructose and mannose metabolism
1. D Fructose 1 phosphate D glyceraldehyde 3 phosphate lyase (FBA2), EC 4.1.2.13
   D-Fructose 1-phosphate <-> Dihydroxyacetone phosphate + D-Glyceraldehyde  (cytosol)
   Genes: fba [WP_009226822_1]
2. D sorbitol dehydrogenase  D fructose producing (SBTD_D2), EC 1.1.1.15
   NAD+ + D-Sorbitol -> D-Fructose + H+ + NADH  (cytosol)
   Genes: C812_RS16910 [WP_016313875_1]

Iron uptake and metabolism
1. Flavodoxin reductase (NADPH) (FLDR2)
   2 Flavodoxin semi oxidized + NADPH -> 2 Flavodoxin reduced + H+ + NADP+  (cytosol)

Photosynthesis
1. Ferredoxin---NADP+ reductase (FNOR), EC 1.18.1.2
   H+ + NADP+ + 2 Reduced ferredoxin <-> NADPH + 2 Oxidized ferredoxin  (cytosol)

Respiratory chain
1. FRDO, EC 1.18.1.2
   NADP+ + Reduced ferredoxin <-> H+ + NADPH + Oxidized ferredoxin  (cytosol)

Putative Transporters
1. D-galactarte transport via proton symport, reversible (GALCTt2r)
   D-Galactarate [extracellular space] + H+ [extracellular space] <-> D-Galactarate [cytosol] + H+ [cytosol]

Glycine, serine and threonine metabolism
1. Glycine-cleavage complex (GCCa), EC 1.4.4.2
   Glycine + H+ + Lipoylprotein -> CO2 + S Aminomethyldihydrolipoylprotein  (cytosol)
   Genes: gcvPB [WP_016311863_1] and gcvPA [WP_016311864_1]

One carbon pool by folate
1. Glycine cleavage complex (GCCb), EC 2.1.2.10
   5,6,7,8-Tetrahydrofolate + S Aminomethyldihydrolipoylprotein -> 5,10-Methylenetetrahydrofolate + Ammonium + Dihydrolipolprotein  (cytosol)
   Genes: gcvT [WP_016311865_1]

Central Metabolism
1. Gamma-hydroxybutyrate dehydrogenase (NADPH) (GHBDHy), EC 1.1.1.-, 1.1.1.
   H+ + NADPH + Succinic semialdehyde <-> Gamma-hydroxybutyrate + NADP+  (cytosol)
   Genes: C812_RS12845 [WP_036625137_1]
2. Inositol 2-dehydrogenase (INS2D), EC 1.1.1.18
   Myo-Inositol + NAD+ -> H+ + NADH + 2-Inosose  (cytosol)
   Genes: C812_RS05365 [WP_016311657_1] or C812_RS08705 [WP_016312299_1] or C812_RS16335 [WP_028537522_1]

Glucan Metabolism
1. Glucan hydrolysis by beta-1,4- and beta-1,3 glucosidase (GLS)
   3 H2O + Beta-1,3/1,4-glucan (Barley, n=4, Glc beta1->3,4 Glc) -> 4 D-Glucose  (cytosol)
   Genes: C812_RS09940 [WP_016312522_1] or WP_016312553.1 or WP_084770852.1
2. Glucan hydrolysis by beta-1,4- and beta-1,3 glucosidase (GLS2)
   5 H2O + Beta-1,3/1,4-glucan (Barley, n=6, Glc beta1->3,4 Glc) -> 6 D-Glucose  (cytosol)
   Genes: C812_RS09940 [WP_016312522_1] or WP_016312553.1 or WP_084770852.1

Glycogen Metabolism
1. Glycogen hydrolysis by samylases (GLYCOe)
   1124 H2O + Glycogen (n=1500 repeat units) (glc alpha 1,4/6 glc) -> 750 D-Glucose + 375 Maltose  (extracellular space)
   Genes: C812_RS16140 [WP_036625658_1]

Glutathione metabolism
1. Glutathione peridoxase (GTHPi), EC 1.11.1.9
   2 Reduced glutathione + Hydrogen peroxide -> Oxidized glutathione + 2 H2O  (cytosol)
   Genes: C812_RS19430 [WP_016314347_1] or C812_RS02345 [WP_028539360_1]

Nitrite metabolism
1. Hydroxylamine reductase (HAMR), EC 1.7.99.1
   2 H+ + NADH + Hydroxylamine -> H2O + NAD+ + Ammonium  (cytosol)
   Genes: hcp [WP_016312876_1]

Fatty acid elongation
1. B-ketoacyl synthetase (palmitate, n-C16:0) (KAS8), EC 2.3.1.85
   Acetyl-CoA + 20 H+ + 7 Malonyl-CoA + 14 NADPH -> 7 CO2 + 8 CoA + 6 H2O + Hexadecanoate (n-C16:0) + 14 NADP+  (cytosol)
   Genes: WP_036625025.1 and WP_084770676.1

Channel-type facilitator
1. Potassium transport out via proton antiport (Kt3r)
   Potassium [cytosol] + H+ [extracellular space] -> H+ [cytosol] + Potassium [extracellular space]
   Genes: C812_RS16995 [WP_016313892_1] or WP_016313894.1 or C812_RS17010 [WP_016313895_1] or C812_RS17015 [WP_016313896_1] or C812_RS17020 [WP_016313897_1] or mnhG [WP_036625680_1]

Laminarine Metabolism
1. Laminaribiase (LMN2)
   H2O + Laminaribiose -> 2 D-Glucose  (cytosol)
   Genes: C812_RS09940 [WP_016312522_1] or WP_084770852.1
2. Laminarinase (extracellular) (LMNe)
   14 H2O + Laminarin (n=30 repeat units, beta -1,3 glc) -> 15 Laminaribiose  (extracellular space)
   Genes: WP_016312553.1

1 2 Propanediol Catabolism
1. Methylmalonate-semialdehyde dehydrogenase (propanol) (MMSAD2), EC 1.2.1.87
   CoA + NAD+ + Propanal <-> H+ + NADH + Propanoyl-CoA  (cytosol)
   Genes: C812_RS15380 [WP_016313573_1]

Inositol Metabolism
1. Methylmalonate-semialdehyde dehydrogenase (malonic semialdehyde) (MMSAD3), EC 1.2.1.27
   CoA + Malonate semialdehyde + NAD+ -> Acetyl-CoA + CO2 + NADH  (cytosol)
   Genes: C812_RS15380 [WP_016313573_1]

Nicotinate and nicotinamide metabolism
1. NAPRTase (NAPRT), EC 2.4.2.11
   H+ + Nicotinate + 5-Phospho-alpha-D-ribose 1-diphosphate -> Nicotinate D-ribonucleotide + Diphosphate  (cytosol)
   Genes: C812_RS09020 [WP_016312362_1]

Biomass and maintenance functions
1. Nucleoside-triphosphatase (ATP) (NTP1), EC 3.6.4.9
   ATP + H2O -> ADP + H+ + Phosphate  (cytosol)
   Genes: dnaK [WP_016311429_1] or rsgA [WP_016311624_1] or ftsH [WP_016314668_1]
2. ATP maintenance requirement (ATPM), EC 3.6.1.15, 3.6.1.3, 3.6.1.5
   ATP + H2O -> ADP + H+ + Phosphate  (cytosol)
   Genes: none (spontaneous)

Nitrate Reduction Pathway
1. Nitrite Reductase (hydroxylamine forming) (NTRIR5)
   5 H+ + Nitrite + 2 Ferredoxin (reduced form 4:2) -> H2O + 2 Ferredoxin (oxidized form 4:2) + Hydroxylamine  (cytosol)

Photorespiration/Glyoxylate Degredation
1. Oxalate decarboxylase (OXADC), EC 4.1.1.2
   H+ + Oxalate -> CO2 + Formate  (cytosol)
   Genes: WP_016311277.1

Gluconeogenesis
1. Pyruvate dehydrogenase (lipoamide) (PDHa), EC 1.2.4.1
   H+ + Pyruvate + Lipoamide -> CO2 + S-Acetyldihydrolipoamide  (cytosol)
2. Pyruvate dehydrogenase (dihydrolipoamide) reversible (PDHbr), EC 2.3.1.12
   CoA + S-Acetyldihydrolipoamide <-> Acetyl-CoA + Dihydrolipoamide  (cytosol)

Raffinose Metabolism
1. Raffinose hydrolyzing enzyme (RAFH), EC 3.2.1.26
   H2O + Raffinose -> D-Fructose + Melibiose  (cytosol)
   Genes: cobU [WP_016313048_1]

Alternate Carbon source
1. Raffinose hydrolase (RAFHpp), EC 3.2.1.26
   H2O + Raffinose -> D-Fructose + Melibiose  (periplasm)
   Genes: cobU [WP_016313048_1]

PEP-dependent transporter
1. D-sorbitol transport via PEP:Pyr PTS (SBTpts)
   Phosphoenolpyruvate [cytosol] + D-Sorbitol [extracellular space] -> Pyruvate [cytosol] + D-Sorbitol 6-phosphate [cytosol]

Secondary transporters
1. D sorbitol transport in via proton symport (SBTt2)
   H+ [extracellular space] + D-Sorbitol [extracellular space] -> H+ [cytosol] + D-Sorbitol [cytosol]
   Genes: C812_RS16430 [WP_016313777_1]

Glycogen and sucrose metabolism
1. Sucrose phosphate synthase (SPS), EC 2.4.1.14
   D-Fructose 6-phosphate + UDPglucose -> H+ + Sucrose 6-phosphate + UDP  (cytosol)
   Genes: C812_RS10920 [WP_016312719_1]

Lipopolysaccharide biosynthesis
1. DTDP-4-dehydrorhamnose reductase (TDPDRRr), EC 1.1.1.133
   DTDP-L-rhamnose + NADP+ <-> DTDP-4-dehydro-6-deoxy-L-mannose + H+ + NADPH  (cytosol)
   Genes: rfbD [WP_016314071_1]

Cofactor and Prosthetic Group Metabolism
1. Hydrogen peroxide reductase (thioredoxin) (THIORDXi), EC 1.11.1.16
   Hydrogen peroxide + Reduced thioredoxin -> 2 H2O + Oxidized thioredoxin  (cytosol)
   Genes: (trxA [WP_009224820_1] and bcp [WP_016313514_1]) or (C812_RS06955 [WP_016311955_1] and ahpC [WP_016313888_1]) or (C812_RS07770 [WP_016312119_1] and bcp [WP_016313514_1])

Thiamine metabolism
1. Thiaminase (TMN), EC 3.5.99.2
   H2O + Thiamin -> 4-Amino-5-hydroxymethyl-2-methylpyrimidine + 4-Methyl-5-(2-hydroxyethyl)-thiazole + H+  (cytosol)
   Genes: tenA [WP_016311815_1]

Tryptophan metabolism
1. Tryptophan transaminase (TRPTA), EC 2.6.1.27
   2-Oxoglutarate + L-Tryptophan <-> L-Glutamate + Indolepyruvate  (cytosol)
   Genes: C812_RS10635 [WP_016312664_1] or C812_RS12155 [WP_016312954_1] or C812_RS14180 [WP_016313345_1] or C812_RS16020 [WP_016313696_1]

Aminosugar metabolism
1. UDP-N-acetyl-D-glucosamine 2-epimerase (Hydrolysis) (UAG2EMA), EC 5.1.3.7
   H2O + UDP-N-acetyl-D-glucosamine -> N-Acetyl-D-mannosamine + H+ + UDP  (cytosol)
   Genes: wecB [WP_016314172_1] or wecB [WP_036624255_1]